methylaspartate cycle in Enterococcus faecalis
Subsystem of KB1 (AGStecher/OMM12-Resource), a genome-scale metabolic model of Enterococcus faecalis. It holds 8 reactions and 1 gene.

- H2O + NAD + L-Glutamate ⇌ H+ + NADH + 2-Oxoglutarate + NH3 in the cytosol. L-Glutamate:NAD+ oxidoreductase (deaminating) (EC 1.4.1.3), encoded by QQR12114_1.
- NADP + Isocitrate → CO2 + 2-Oxoglutarate + NADPH in the cytosol. Isocitrate:NADP+ oxidoreductase (decarboxylating) (EC 1.1.1.42), no gene assigned.
- NADP + Isocitrate ⇌ H+ + NADPH + Oxalosuccinate in the cytosol. Isocitrate:NADP+ oxidoreductase (decarboxylating) (EC 1.1.1.42), no gene assigned.
- H+ + Oxalosuccinate → CO2 + 2-Oxoglutarate in the cytosol. oxalosuccinate carboxy-lyase (2-oxoglutarate-forming) (EC 1.1.1.42), no gene assigned.
- NADP + D-threo-Isocitric acid ⇌ H+ + NADPH + Oxalosuccinate in the cytosol. Isocitrate:NADP+ oxidoreductase (EC 1.1.1.42), no gene assigned.
- NADP + D-erythro-Isocitric acid ⇌ H+ + NADPH + Oxalosuccinate in the cytosol. Isocitrate:NADP+ oxidoreductase (EC 1.1.1.42), no gene assigned.
- NADP + D-threo-Isocitric acid → CO2 + 2-Oxoglutarate + NADPH in the cytosol. Isocitrate:NADP+ oxidoreductase (decarboxylating) (EC 1.1.1.42), no gene assigned.
- NADP + D-erythro-Isocitric acid → CO2 + 2-Oxoglutarate + NADPH in the cytosol. Isocitrate:NADP+ oxidoreductase (decarboxylating) (EC 1.1.1.42), no gene assigned.